Synthesis and degradation of ketone bodies in Saccharomyces cerevisiae S288C
Subsystem of ecYeastGEM_Osm (SysBioChalmers/workshops), a genome-scale metabolic model of Saccharomyces cerevisiae S288C. It holds 6 reactions and 2 genes.

reaction | equation | compartment | EC | gene rule | PMID
acetyl-CoA C-acetyltransferase (No1) | 2 acetyl-CoA + 3.0864e-07 prot_P41338 -> acetoacetyl-CoA + CoA | cytoplasm | - | ERG10 [YPL028W] | -
hydroxymethylglutaryl CoA synthase (No1) | acetoacetyl-CoA + acetyl-CoA + H2O + 0.00066934 prot_P54839 -> 3-hydroxy-3-methylglutaryl-CoA + CoA + H+ | cytoplasm | - | ERG13 [YML126C] | -
acetyl-CoA C-acetyltransferase (reversible) (No1) | acetoacetyl-CoA + CoA + 5.5556e-11 prot_P41338 -> 2 acetyl-CoA | cytoplasm | - | ERG10 [YPL028W] | -
acetyl-CoA C-acetyltransferase (No1) | 2 acetyl-CoA [mitochondrion] + 3.0864e-07 prot_P41338 [cytoplasm] -> acetoacetyl-CoA [mitochondrion] + CoA [mitochondrion] | several | - | ERG10 [YPL028W] | -
hydroxymethylglutaryl CoA synthase (No1) | acetoacetyl-CoA [mitochondrion] + acetyl-CoA [mitochondrion] + H2O [mitochondrion] + 0.00066934 prot_P54839 [cytoplasm] -> 3-hydroxy-3-methylglutaryl-CoA [mitochondrion] + CoA [mitochondrion] + H+ [mitochondrion] | several | - | ERG13 [YML126C] | -
acetyl-CoA C-acetyltransferase (reversible) (No1) | acetoacetyl-CoA [mitochondrion] + CoA [mitochondrion] + 5.5556e-11 prot_P41338 [cytoplasm] -> 2 acetyl-CoA [mitochondrion] | several | - | ERG10 [YPL028W] | -